Path2Models BMID000000140379: Steroid biosynthesis
Organism: Bacillus subtilis (strain BSn5)
2 reactions and 1 gene.
The model assigns no subsystems; reactions are grouped by the KEGG pathway of their KEGG reaction, so a group may be only a fragment of its pathway. Arrows are two-way because the pipeline did not curate directions.

reaction | equation | compartment | EC | gene rule | PMID
farnesyl-diphosphate:farnesyl-diphosphate farnesyltransferase | 2 Farnesyl diphosphate ⇌ diphosphate(3-) + presqualene diphosphate | intracellular | 2.5.1.-, 2.5.1.103, 2.5.1.21, 2.5.1.96 | MetaCyc_GHCY_3542_MONOMER | -
presqualene-diphosphate diphosphate-lyase (reducing, squalene-forming) | H(+) + presqualene diphosphate + NADPH ⇌ diphosphate(3-) + squalene + NADP(+) | intracellular | 1.3.1.-, 1.3.1.96, 2.5.1.21 | MetaCyc_GHCY_3542_MONOMER | -